Tryptophan metabolism in Lactobacillus sp. HMSC17G08
Subsystem of Lactobacillus sp. HMSC17G08 (Tjmoutinho/Lactobacillus), a genome-scale metabolic model of Lactobacillus sp. HMSC17G08. It holds 4 reactions and 3 genes.
The model file names no subsystems; reactions are grouped by the subsystem or pathway that their identifiers have in BiGG, VMH, KEGG or MetaCyc, so a group may be only a fragment of its pathway.

1. rxn03366 (rxn03366_c), EC 1.2.1.-
   H2O + NADP + 5-(2'-Formylethyl)-4,6-dihydroxypicolinate <=> NADPH + 2 H+ + 5-(2'-Carboxyethyl)-4,6-dihydroxypicolinate  (cytosol)
   Genes: 1581051_._3_._peg_._1228

2. rxn03365 (rxn03365_c), EC 1.2.1.-
   H2O + NAD + 5-(2'-Formylethyl)-4,6-dihydroxypicolinate <=> NADH + 2 H+ + 5-(2'-Carboxyethyl)-4,6-dihydroxypicolinate  (cytosol)
   Genes: 1581051_._3_._peg_._1228

3. 2-oxoadipate dehydrogenase complex (rxn01418_c), EC 1.2.4.2, 1.8.1.4, 2.3.1.61
   NAD + CoA + H+ + 2-Oxoadipate <=> NADH + CO2 + Glutaryl-CoA  (cytosol)
   Genes: 1581051_._3_._peg_._491

4. Indole-3-acetamide amidohydrolase (rxn02222_c), EC 3.5.1.4
   H2O + Indole-3-acetamide => NH3 + Indoleacetate  (cytosol)
   Genes: 1581051_._3_._peg_._1390